One subsystem of model_modified (SysBioChalmers/EnzymeConstrained_humanModels), a genome-scale metabolic model of Homo sapiens: 1962 reactions and 330 genes (part 7 of 10).

1214. HMR_8753
   methanol [cytosol] <=> methanol [lysosome]

1215. HMR_8858
   UDP [cytosol] <=> UDP [lysosome]

1216. HMR_8887
   glucuronate [cytosol] + H+ [cytosol] <=> glucuronate [lysosome] + H+ [lysosome]
   Genes: SLC17A5

1217. HMR_8908
   H+ [cytosol] + L-iduronic acid [cytosol] <=> H+ [lysosome] + L-iduronic acid [lysosome]
   Genes: SLC17A5

1218. HMR_0612
   CDP-diacylglycerol-LD-PI pool [lysosome] => CDP-diacylglycerol-LD-PI pool [endoplasmic reticulum]

1219. HMR_5252
   PE-LD pool [lysosome] => PE-LD pool [endoplasmic reticulum]

1220. HMR_7284
   [protein]-L-asparagine [lysosome] <=> [protein]-L-asparagine [endoplasmic reticulum]

1221. HMR_0731
   ceramide pool [cytosol] => ceramide pool [Golgi apparatus]
   Genes: CERT1

1222. HMR_0918
   UDP-galactose [cytosol] + UMP [Golgi apparatus] <=> UDP-galactose [Golgi apparatus] + UMP [cytosol]
   Genes: SLC35A3 or SLC35B4 or SLC35D2-HSD17B3

1223. HMR 7715
   UMP [cytosol] <=> UMP [lysosome]

1224. HMR_4125
   UDP-xylose [cytosol] + UMP [Golgi apparatus] <=> UDP-xylose [Golgi apparatus] + UMP [cytosol]
   Genes: SLC35B4

1225. HMR_7204
   UDP-glucuronate [cytosol] + UMP [Golgi apparatus] <=> UDP-glucuronate [Golgi apparatus] + UMP [cytosol]

1226. HMR_7433
   UDP-N-acetyl-D-galactosamine [cytosol] + UMP [Golgi apparatus] <=> UDP-N-acetyl-D-galactosamine [Golgi apparatus] + UMP [cytosol]
   Genes: SLC35A2

1227. HMR_7434
   UDP-N-acetylglucosamine [cytosol] + UMP [Golgi apparatus] <=> UDP-N-acetylglucosamine [Golgi apparatus] + UMP [cytosol]
   Genes: SLC35D2-HSD17B3

1228. HMR_4880
   UDP-glucuronate [cytosol] + UMP [endoplasmic reticulum] <=> UDP-glucuronate [endoplasmic reticulum] + UMP [cytosol]
   Genes: SLC35D1
   Evidence: PMID 9759482

1229. HMR 1916
   cholesterol [cytosol] <=> cholesterol [Golgi apparatus]
   Genes: HDLBP or NPC1

1230. HMR_4892
   H2O [cytosol] <=> H2O [Golgi apparatus]

1231. HMR_7201
   Xyl-L-Ser-[protein] [endoplasmic reticulum] => Xyl-L-Ser-[protein] [Golgi apparatus]

1232. HMR_7675
   glucose [cytosol] <=> glucose [Golgi apparatus]
   Genes: SLC2A1

1233. HMR_7693
   CMP [Golgi apparatus] + CMP-N-acetylneuraminate [cytosol] <=> CMP [cytosol] + CMP-N-acetylneuraminate [Golgi apparatus]
   Genes: SLC35A1

1234. HMR_7733
   GDP-L-fucose [cytosol] + GMP [Golgi apparatus] <=> GDP-L-fucose [Golgi apparatus] + GMP [cytosol]
   Genes: SLC35C1

1235. HMR 7727
   GMP [cytosol] <=> GMP [lysosome]

1236. HMR_7740
   PAPS [cytosol] <=> PAPS [Golgi apparatus]
   Genes: SLC35B2

1237. HMR_7743
   GDP [cytosol] + H+ [cytosol] <=> GDP [Golgi apparatus] + H+ [Golgi apparatus]
   Genes: KPNA6 or XPO7 or XPO6

1238. HMR 8084
   cGMP [cytosol] <=> cGMP [Golgi apparatus]

1239. HMR 8086
   cAMP [cytosol] <=> cAMP [Golgi apparatus]

1240. HMR_8146
   glucosylceramide pool [cytosol] <=> glucosylceramide pool [Golgi apparatus]
   Genes: CERT1

1241. HMR_8199
   alpha-GalNAc-globoside [cytosol] <=> alpha-GalNAc-globoside [Golgi apparatus]

1242. HMR_8207
   sulfatide galactocerebroside [cytosol] <=> sulfatide galactocerebroside [Golgi apparatus]

1243. HMR_8793
   PAP [Golgi apparatus] => PAP [cytosol]

1244. HMR_8834
   Pi [Golgi apparatus] => Pi [cytosol]

1245. HMR_8920
   mannose [Golgi apparatus] => mannose [cytosol]

1246. HMR_4973
   mannose [cytosol] <=> mannose [extracellular]
   Genes: SLC2A3 or SLC2A1
   Evidence: PMID 12750891

1247. HMR 7432
   [protein]-L-serine [Golgi apparatus] <=> [protein]-L-serine [lysosome]

1248. HMR 7198
   [protein]-L-serine [lysosome] <=> [protein]-L-serine [endoplasmic reticulum]

1249. HMR_7307
   (alpha-D-mannosyl)8-beta-D-mannosyl-diacetylchitobiosyl-L-asparagine (protein) [endoplasmic reticulum] => (alpha-D-mannosyl)8-beta-D-mannosyl-diacetylchitobiosyl-L-asparagine (protein) [Golgi apparatus]

1250. HMR 0020
   cholesterol-ester pool [cytosol] <=> cholesterol-ester pool [endoplasmic reticulum]

1251. HMR_0664
   TAG-LD pool [cytosol] <=> TAG-LD pool [endoplasmic reticulum]
   Genes: DAGLB
   Evidence: PMID 10856719

1252. HMR_0730
   ceramide pool [cytosol] <=> ceramide pool [endoplasmic reticulum]
   Genes: VAPA or CERT1 or VAPB or CSNK1G2 or PPM1L or PRKD1
   Evidence: PMID 10856719

1253. HMR_0768
   glucosylceramide pool [cytosol] => glucosylceramide pool [endoplasmic reticulum]
   Genes: CERT1
   Evidence: PMID 10856719

1254. HMR_1269
   10,11-dihydro-LTB4-CoA [cytosol] => 10,11-dihydro-LTB4-CoA [endoplasmic reticulum]

1255. Prostaglandin-Endoperoxide Synthase, EC 1.14.99.1
   2 H+ [cytosol] + prostaglandin G1 [cytosol] <=> H2O [endoplasmic reticulum] + prostaglandin H1 [cytosol]
   Genes: PTGS1

1256. HMR_1672
   7alpha-hydroxycholest-4-en-3-one [cytosol] <=> 7alpha-hydroxycholest-4-en-3-one [endoplasmic reticulum]
   Evidence: PMID 12543708

1257. HMR_1937
   pregnenolone [cytosol] <=> pregnenolone [endoplasmic reticulum]

1258. HMR_2554
   leukotriene B5 [cytosol] <=> leukotriene B5 [endoplasmic reticulum]

1259. HMR_4856
   glucose-6-phosphate [cytosol] <=> glucose-6-phosphate [endoplasmic reticulum]
   Genes: GPI or SLC37A4
   Evidence: PMID 11879177, 12062448

1260. HMR_4878
   UDP-glucose [cytosol] <=> UDP-glucose [endoplasmic reticulum]
   Evidence: PMID 7050120

1261. HMR_4881
   UDP-N-acetylglucosamine [cytosol] + UMP [endoplasmic reticulum] => UDP-N-acetylglucosamine [endoplasmic reticulum] + UMP [cytosol]
   Genes: SLC35D2-HSD17B3
   Evidence: PMID 12759756, 17466261, 9759482

1262. HMR_4894
   O2 [cytosol] <=> O2 [endoplasmic reticulum]

1263. HMR_4906
   ADP [endoplasmic reticulum] + ATP [cytosol] => ADP [cytosol] + ATP [endoplasmic reticulum]
   Genes: NME1-NME2 or NME3 or NME4 or NME7 or AK9 or NME6 or NME1 or NME2
   Evidence: PMID 1459, 18406340, 8132483, 14598172

1264. HMR_5027
   glucose [cytosol] <=> glucose [endoplasmic reticulum]
   Genes: SLC2A1
   Evidence: PMID 11780753, 11780754, 11882499, 16314530, 16669350, 9770484

1265. HMR 6385
   UDP-galactose [cytosol] + UMP [endoplasmic reticulum] => UDP-galactose [endoplasmic reticulum] + UMP [cytosol]
   Genes: SLC35A2
   Evidence: PMID 12759756

1266. HMR_6386
   glucose-6-phosphate [cytosol] + Pi [endoplasmic reticulum] => glucose-6-phosphate [endoplasmic reticulum] + Pi [cytosol]
   Genes: SLC37A4
   Evidence: PMID 12811562

1267. HMR_6425
   alpha-tocotrienol [cytosol] <=> alpha-tocotrienol [endoplasmic reticulum]

1268. HMR_6463
   gamma-tocopherol [cytosol] <=> gamma-tocopherol [endoplasmic reticulum]

1269. HMR_6475
   alpha-tocopherol [cytosol] <=> alpha-tocopherol [endoplasmic reticulum]

1270. HMR 6629
   retinol [cytosol] <=> retinol [endoplasmic reticulum]

1271. HMR_7262
   dolichol [cytosol] <=> dolichol [endoplasmic reticulum]

1272. HMR_7272
   dolichyl-phosphate-D-mannose [cytosol] => dolichyl-phosphate-D-mannose [endoplasmic reticulum]

1273. HMR_7273
   G00006 [cytosol] => G00006 [endoplasmic reticulum]

1274. HMR_7789
   FADH2 [cytosol] => FADH2 [endoplasmic reticulum]

1275. HMR 7947
   pregnenolone sulfate [cytosol] <=> pregnenolone sulfate [endoplasmic reticulum]

1276. HMR 7949
   cholesterol-sulfate [cytosol] <=> cholesterol-sulfate [endoplasmic reticulum]

1277. HMR_7966
   androsterone-glucuronide [cytosol] <=> androsterone-glucuronide [endoplasmic reticulum]

1278. HMR_7981
   etiocholan-3alpha-ol-17-one 3-glucuronide [cytosol] <=> etiocholan-3alpha-ol-17-one 3-glucuronide [endoplasmic reticulum]

1279. HMR_7985
   16-glucuronide-estriol [cytosol] <=> 16-glucuronide-estriol [endoplasmic reticulum]

1280. HMR_7989
   5alpha-dihydrotestosterone-glucuronide [cytosol] <=> 5alpha-dihydrotestosterone-glucuronide [endoplasmic reticulum]

1281. HMR_8234
   sphingosine-1-phosphate [cytosol] <=> sphingosine-1-phosphate [endoplasmic reticulum]

1282. HMR_8239
   sphinganine-1-phosphate [cytosol] <=> sphinganine-1-phosphate [endoplasmic reticulum]

1283. HMR_8350
   D-glucurono-6,3-lactone [cytosol] <=> D-glucurono-6,3-lactone [endoplasmic reticulum]

1284. HMR_8851
   testosterone glucuronide [cytosol] <=> testosterone glucuronide [endoplasmic reticulum]

1285. HMR 9177
   etiocholanolone [cytosol] <=> etiocholanolone [endoplasmic reticulum]

1286. HMR_9732
   glycophosphatidylinositol-(GPI)-anchored-protein-precursor [endoplasmic reticulum] <=> glycophosphatidylinositol-(GPI)-anchored-protein-precursor [cytosol]

1287. HMR_9731
   glycophosphatidylinositol-(GPI)-anchored-protein-precursor [cytosol] <=> glycophosphatidylinositol-(GPI)-anchored-protein-precursor [extracellular]

1288. Glucuronidated Compound Transport
   5alpha-dihydrotestosterone-glucuronide [cytosol] + ATP [cytosol] + H2O [cytosol] => 5alpha-dihydrotestosterone-glucuronide [extracellular] + ADP [cytosol] + H+ [cytosol] + Pi [cytosol]
   Genes: ABCC1

1289. 5-Hydroxy-L-Tryptophan Secretion via Secretory Vesicle (ATP Driven), EC 1.13.11.52
   5-hydroxy-L-tryptophan [cytosol] + ATP [cytosol] + H2O [cytosol] => 5-hydroxy-L-tryptophan [extracellular] + ADP [cytosol] + H+ [cytosol] + Pi [cytosol]
   Genes: SLC18A2
   Evidence: PMID 12827358, 15383652

1290. Acetyl Coenzyme A Transport
   acetyl-CoA [cytosol] <=> acetyl-CoA [endoplasmic reticulum]
   Genes: SLC33A1

1291. Adrenaline Secretion via Secretory Vesicle (ATP Driven)
   adrenaline [cytosol] + ATP [cytosol] + H2O [cytosol] => ADP [cytosol] + adrenaline [extracellular] + H+ [cytosol] + Pi [cytosol]
   Genes: SLC18A2
   Evidence: PMID 12827358, 15383652

1292. Glucuronidated Compound Transport, EC 2.6.1.44
   ATP [cytosol] + etiocholan-3alpha-ol-17-one 3-glucuronide [cytosol] + H2O [cytosol] => ADP [cytosol] + etiocholan-3alpha-ol-17-one 3-glucuronide [extracellular] + H+ [cytosol] + Pi [cytosol]
   Genes: ABCC1

1293. Glucuronidated Compound Transport, EC 3.2.1.1
   androsterone-glucuronide [cytosol] + ATP [cytosol] + H2O [cytosol] => ADP [cytosol] + androsterone-glucuronide [extracellular] + H+ [cytosol] + Pi [cytosol]
   Genes: ABCC1

1294. V-Type ATPase, H+ Transporting, Lysosomal, EC 3.6.3.14
   ATP [cytosol] + H2O [cytosol] => ADP [cytosol] + H+ [lysosome] + Pi [cytosol]
   Genes: ((ATP6V0A1 and ATP6V0E1 and ATP6V0B and ATP6V0D1 and ATP6V0C) or (TCIRG1 and ATP6V0E1 and ATP6V0B and ATP6V0D1 and ATP6V0C) or (ATP6V0E1 and ATP6V0B and ATP6V0D1 and ATP6V0A2 and ATP6V0C)) and ((ATP6V1H and ATP6V1D and ATP6V1A and ATP6V1F and ATP6V1G1 and ATP6V1C2 and ATP6V1B2 and ATP6V1E2) or (ATP6V1H and ATP6V1D and ATP6V1A and ATP6V1F and ATP6V1E1 and ATP6V1G1 and ATP6V1B2 and ATP6V1C1) or (ATP6V1H and ATP6V1D and ATP6V1A and ATP6V1F and ATP6V1B2 and ATP6V1C1 and ATP6V1G2 and ATP6V1E2) or (ATP6V1H and ATP6V1D and ATP6V1A and ATP6V1F and ATP6V1C2 and ATP6V1B2 and ATP6V1G2 and ATP6V1E2) or (ATP6V1H and ATP6V1D and ATP6V1A and ATP6V1F and ATP6V1E1 and ATP6V1B2 and ATP6V1C1 and ATP6V1G2) or (ATP6V1H and ATP6V1D and ATP6V1A and ATP6V1F and ATP6V1E1 and ATP6V1C2 and ATP6V1B2 and ATP6V1G2) or (ATP6V1H and ATP6V1D and ATP6V1A and ATP6V1F and ATP6V1E1 and ATP6V1G1 and ATP6V1C2 and ATP6V1B2) or (ATP6V1H and ATP6V1D and ATP6V1A and ATP6V1F and ATP6V1G1 and ATP6V1B2 and ATP6V1C1 and ATP6V1E2))
   Evidence: PMID 10224039, 12628346

1295. Bilirubin Beta-Diglucuronide Transport Mdr
   ATP [cytosol] + bilirubin-bisglucuronoside [cytosol] + H2O [cytosol] => ADP [cytosol] + bilirubin-bisglucuronoside [extracellular] + H+ [cytosol] + Pi [cytosol]
   Genes: ABCC1

1296. Glucuronidated Compound Transport
   bilirubin-bisglucuronoside [cytosol] <=> bilirubin-bisglucuronoside [endoplasmic reticulum]

1297. HMR_1895
   ATP [endoplasmic reticulum] + bilirubin-bisglucuronoside [endoplasmic reticulum] + H2O [endoplasmic reticulum] => ADP [endoplasmic reticulum] + bilirubin-bisglucuronoside [extracellular] + Pi [endoplasmic reticulum]
   Genes: ABCC1
   Evidence: PMID 16983557, 16847695

1298. Bilirubin Monoglucuronide Transport Mdr
   ATP [cytosol] + bilirubin-monoglucuronoside [cytosol] + H2O [cytosol] => ADP [cytosol] + bilirubin-monoglucuronoside [extracellular] + H+ [cytosol] + Pi [cytosol]
   Genes: ABCC1

1299. Glucuronidated Compound Transport
   bilirubin-monoglucuronoside [cytosol] <=> bilirubin-monoglucuronoside [endoplasmic reticulum]

1300. HMR 1897
   ATP [endoplasmic reticulum] + bilirubin-monoglucuronoside [endoplasmic reticulum] + H2O [endoplasmic reticulum] => ADP [endoplasmic reticulum] + bilirubin-monoglucuronoside [extracellular] + Pi [endoplasmic reticulum]
   Genes: ABCC1
   Evidence: PMID 16983557, 16847695

1301. Biotin Transport via Sodium Symport
   ATP [cytosol] + biotin [extracellular] + H2O [cytosol] + Na+ [extracellular] => ADP [cytosol] + biotin [cytosol] + H+ [cytosol] + Na+ [cytosol] + Pi [cytosol]
   Genes: SLC5A6
   Evidence: PMID 10329687, 10334869, 12646417, 15561972, 9516450

1302. Bile Acid Intracellular Transport, EC 1.14.19.1
   glycochenodeoxycholate [extracellular] <=> glycochenodeoxycholate [cytosol]

1303. Glucuronidated Compound Transport, EC 2.7.7.14
   16-glucuronide-estriol [cytosol] + ATP [cytosol] + H2O [cytosol] => 16-glucuronide-estriol [extracellular] + ADP [cytosol] + H+ [cytosol] + Pi [cytosol]
   Genes: ABCC1

1304. Lipid, Flip-Flop Intracellular Transport, EC 6.3.2.17
   farnesyl-PP [peroxisome] <=> farnesyl-PP [endoplasmic reticulum]
   Evidence: PMID 12121718, 12840657, 14713247

1305. Bile Acid Intracellular Transport, EC 2.4.1.88
   glycocholate [extracellular] <=> glycocholate [cytosol]

1306. Histamine Secretion via Secretory Vesicle (ATP Driven), EC 2.7.1.1
   ATP [cytosol] + H2O [cytosol] + histamine [cytosol] => ADP [cytosol] + H+ [cytosol] + histamine [extracellular] + Pi [cytosol]
   Genes: SLC18A2
   Evidence: PMID 12827358, 15383652

1307. Transport of Lipoate  via Sodium Symport
   ATP [cytosol] + H2O [cytosol] + lipoic acid [extracellular] + Na+ [extracellular] => ADP [cytosol] + H+ [cytosol] + lipoic acid [cytosol] + Na+ [cytosol] + Pi [cytosol]
   Genes: SLC5A6
   Evidence: PMID 10329687, 10334869, 12646417, 15561972, 9516450

1308. Na+/K+ Exchanging ATPase, EC 3.6.3.9
   ATP [cytosol] + H2O [cytosol] + K+ [extracellular] + Na+ [cytosol] => ADP [cytosol] + H+ [cytosol] + K+ [cytosol] + Na+ [extracellular] + Pi [cytosol]
   Genes: (ATP1B1 and ATP1A1) or (ATP1B3 and ATP1A1)
   Evidence: PMID 10456317, 8833915, 9159180

1309. Sodium Transport (Uniport)
   Na+ [extracellular] <=> Na+ [cytosol]
   Genes: SLC5A3
   Evidence: PMID 10893432, 11024018, 11034615, 12679487, 12748858, 1372904, 15546855, 2490366, 7537337, 7789985, 8063771, 8559252, 8806637, 9341168

1310. Sodium/Ammonium Proton Antiporter
   Na+ [cytosol] + NH4+ [extracellular] <=> Na+ [extracellular] + NH4+ [cytosol]
   Genes: SLC9A1
   Evidence: PMID 10444453, 12845533, 2536298, 2581505, 7631746, 8199403, 8595899

1311. Phosphatidylcholine Flippase, EC 3.6.3.1
   ATP [cytosol] + H2O [cytosol] + PC-LD pool [mitochondria] => ADP [cytosol] + H+ [cytosol] + PC-LD pool [cytosol] + Pi [cytosol]
   Genes: ATP10A
   Evidence: PMID 10856717, 11353404

1312. HMR_0734
   PC-LD pool [cytosol] <=> PC-LD pool [Golgi apparatus]

1313. HMR_0461
   PC-LD pool [cytosol] <=> PC-LD pool [endoplasmic reticulum]
   Genes: PCTP

1314. Phosphatidylcholine Scramblase
   PC-LD pool [cytosol] <=> PC-LD pool [nucleus]

1315. Phosphatidylethanolamine Flippase, EC 3.6.3.1
   ATP [cytosol] + H2O [cytosol] + PE-LD pool [extracellular] => ADP [cytosol] + H+ [cytosol] + PE-LD pool [cytosol] + Pi [cytosol]
   Genes: ATP8A1 or ATP10A
   Evidence: PMID 10198212, 10856717, 11353404

1316. Phosphatidylethanolamine Flippase, EC 3.6.3.1
   ATP [cytosol] + H2O [cytosol] + PE-LD pool [cytosol] => ADP [cytosol] + H+ [cytosol] + PE-LD pool [mitochondria] + Pi [cytosol]
   Genes: ATP8A1 or ATP10A
   Evidence: PMID 10198212, 10856717, 11353404

1317. Phosphate Transport, Endoplasmic Reticulum
   Pi [endoplasmic reticulum] <=> Pi [cytosol]
   Genes: SLC37A4
   Evidence: PMID 11879177

1318. Pantothenate Sodium Symporter Ii
   ATP [cytosol] + H2O [cytosol] + Na+ [extracellular] + pantothenate [extracellular] => ADP [cytosol] + H+ [cytosol] + Na+ [cytosol] + pantothenate [cytosol] + Pi [cytosol]
   Genes: SLC5A6
   Evidence: PMID 10329687, 10334869, 12646417, 15561972, 9516450

1319. Transport of Pristanal, Peroxisomal
   2(S)-pristanal [peroxisome] <=> 2(S)-pristanal [cytosol]

1320. Phosphatidylserine Flippase
   ATP [cytosol] + H2O [cytosol] + PS-LD pool [extracellular] => ADP [cytosol] + H+ [cytosol] + Pi [cytosol] + PS-LD pool [cytosol]
   Genes: ATP8A1 or ATP10A
   Evidence: PMID 10198212, 10856717, 11353404

1321. Phosphatidylserine Flippase
   ATP [cytosol] + H2O [cytosol] + PS-LD pool [cytosol] => ADP [cytosol] + H+ [cytosol] + Pi [cytosol] + PS-LD pool [mitochondria]
   Genes: ATP8A1 or ATP10A
   Evidence: PMID 10198212, 10856717, 11353404

1322. Rtotal2 Transport, EC 1.7.14.1
   R Total 2 Position [extracellular] <=> R Total 2 Position [cytosol]
   Evidence: PMID 14598172

1323. Rtotal Transport
   R Total [extracellular] <=> R Total [cytosol]
   Evidence: PMID 14598172

1324. Ser/Thr Transport (from Golgi to Lysosome)
   Protein-Linked Serine Or Threonine Residue (O-Glycosylation Site) [Golgi apparatus] <=> Protein-Linked Serine Or Threonine Residue (O-Glycosylation Site) [lysosome]
   Evidence: PMID 10811962, 11161786

1325. Bile Acid Intracellular Transport, EC 4.2.1.17
   taurochenodeoxycholate [extracellular] <=> taurochenodeoxycholate [cytosol]

1326. Thiamine Diphosphate Transport in via Anion Antiport, Mitochondria
   2 H2O [mitochondria] + thiamin-PP [cytosol] => 2 H2O [cytosol] + thiamin-PP [mitochondria]
   Evidence: PMID 12014993

1327. Thiamine Triphosphate Transport in via Anion Antiport
   3 H2O [extracellular] + thiamin-PPP [cytosol] => 3 H2O [cytosol] + thiamin-PPP [extracellular]
   Genes: SLC19A1
   Evidence: PMID 10542220, 14770311

1328. Glucuronidated Compound Transport, EC 1.8.1.9
   ATP [cytosol] + H2O [cytosol] + testosterone glucuronide [cytosol] => ADP [cytosol] + H+ [cytosol] + Pi [cytosol] + testosterone glucuronide [extracellular]
   Genes: ABCC1

1329. 24 Trihydroxy Cholesterol Transport, EC 6.2.1.7
   cholest-5-ene-3beta,7alpha,24(S)-triol [cytosol] <=> cholest-5-ene-3beta,7alpha,24(S)-triol [extracellular]

1330. 27 Trihydroxy Cholesterol Transport
   cholest-5-ene-3beta,7alpha,27-triol [cytosol] <=> cholest-5-ene-3beta,7alpha,27-triol [extracellular]

1331. ATP-Binding Cassette (ABC) Tcdb:3.A.1.208.15, EC 2.3.1.86
   ATP [cytosol] + glutathionyl-leukotriene C4 [cytosol] + H2O [cytosol] => ADP [cytosol] + glutathionyl-leukotriene C4 [extracellular] + H+ [cytosol] + Pi [cytosol]
   Genes: ABCC5
   Evidence: PMID 16858612

1332. ATP-Binding Cassette (ABC) Tcdb:3.A.1.208.15, EC 2.3.1.86
   ATP [cytosol] + H2O [cytosol] + S-glutathionyl-2-4-dinitrobenzene [cytosol] => ADP [cytosol] + H+ [cytosol] + Pi [cytosol] + S-glutathionyl-2-4-dinitrobenzene [extracellular]
   Genes: ABCC5
   Evidence: PMID 16858612

1333. ATP-Binding Cassette (ABC) Tcdb:3.A.1.208.15, EC 2.3.1.86
   ATP [cytosol] + H2O [cytosol] + S-glutathionyl-ethacrynic acid [cytosol] => ADP [cytosol] + H+ [cytosol] + Pi [cytosol] + S-glutathionyl-ethacrynic acid [extracellular]
   Genes: ABCC5
   Evidence: PMID 16858612

1334. ATP-Binding Cassette (ABC) Tcdb:3.A.1.208.7, EC 2.3.1.86
   ATP [cytosol] + H2O [cytosol] + urate [cytosol] => ADP [cytosol] + H+ [cytosol] + Pi [cytosol] + urate [extracellular]
   Genes: ABCC4
   Evidence: PMID 16586096

1335. ATP-Binding Cassette (ABC) Tcdb:3.A.1.203.3
   ATP [cytosol] + H2O [cytosol] + propanoyl-CoA [cytosol] => ADP [cytosol] + H+ [cytosol] + Pi [cytosol] + propanoyl-CoA [peroxisome]
   Genes: ABCD1
   Evidence: PMID 18619829

1336. ATP-Binding Cassette (ABC) Tcdb:3.A.1.203.3
   ATP [cytosol] + choloyl-CoA [cytosol] + H2O [cytosol] => ADP [cytosol] + choloyl-CoA [peroxisome] + H+ [cytosol] + Pi [cytosol]
   Genes: ABCD1
   Evidence: PMID 18619829

1337. ATP-Binding Cassette (ABC) Tcdb:3.A.1.203.1
   3alpha,7alpha,12alpha-trihydroxy-5beta-cholestanate [cytosol] + ATP [cytosol] + H2O [cytosol] => 3alpha,7alpha,12alpha-trihydroxy-5beta-cholestanate [peroxisome] + ADP [cytosol] + H+ [cytosol] + Pi [cytosol]
   Genes: ABCD3
   Evidence: PMID 17173541

1338. ATP-Binding Cassette (ABC) Tcdb:3.A.1.203.1
   3alpha,7alpha-dihydroxy-5beta-cholestanate [cytosol] + ATP [cytosol] + H2O [cytosol] => 3alpha,7alpha-dihydroxy-5beta-cholestanate [peroxisome] + ADP [cytosol] + H+ [cytosol] + Pi [cytosol]
   Genes: ABCD3
   Evidence: PMID 17173541

1339. Phosphate Transport In/Out via Na+ Symporter
   1.5 Na+ [extracellular] + Pi [extracellular] <=> 1.5 Na+ [cytosol] + Pi [cytosol]
   Genes: SLC20A1 or SLC20A2
   Evidence: PMID 12759754

1340. Transport of Acetylcarnitine from Peroxisomes to Cytosol
   O-acetylcarnitine [peroxisome] <=> O-acetylcarnitine [cytosol]
   Genes: SLC25A20

1341. O-Acetylcarnintine Transport into Mitochondria via Diffusion, EC 3.1.3.2
   O-acetylcarnitine [cytosol] <=> O-acetylcarnitine [mitochondria]
   Genes: SLC25A20
   Evidence: PMID 14598172, 977593

1342. Transport of O-Acetylcarnitine
   Na+ [cytosol] + O-acetylcarnitine [cytosol] <=> Na+ [extracellular] + O-acetylcarnitine [extracellular]
   Genes: SLC22A5

1343. Transport of Bytyrylcarnitine from Peroxisomes
   O-butanoylcarnitine [peroxisome] <=> O-butanoylcarnitine [cytosol]
   Genes: SLC25A20

1344. Transport of Bytyrylcarnitine into Mitochondrial Matrix
   O-butanoylcarnitine [cytosol] <=> O-butanoylcarnitine [mitochondria]
   Genes: SLC25A20

1345. Transport of Hexanoylcarnitine into Cytosol
   Hexanoyl Carnitine [peroxisome] <=> Hexanoyl Carnitine [cytosol]
   Genes: SLC25A20

1346. Transport of Dimethylnonanoylcarnitine from Peroxisomes to Cytosol
   4,8-dimethylnonanoylcarnitine [peroxisome] <=> 4,8-dimethylnonanoylcarnitine [cytosol]
   Genes: SLC25A20

1347. Transport of Pristanoylcoa from Cytosol to Peroxisomes.
   ATP [cytosol] + H2O [cytosol] + Pristanoyl Coenzyme A [cytosol] => ADP [cytosol] + H+ [cytosol] + Pi [cytosol] + Pristanoyl Coenzyme A [peroxisome]
   Genes: ABCD3
   Evidence: PMID 11356164

1348. Transport of Phytanoylcoa from Cytosol to Peroxisomes.
   ATP [cytosol] + H2O [cytosol] + phytanoyl-CoA [cytosol] => ADP [cytosol] + H+ [cytosol] + phytanoyl-CoA [peroxisome] + Pi [cytosol]
   Genes: ABCD3
   Evidence: PMID 11356164

1349. Transport of Stearoyl Coenzyme A from Cytosol to Peroxisomes
   ATP [cytosol] + H2O [cytosol] + stearoyl-CoA [cytosol] => ADP [cytosol] + H+ [cytosol] + Pi [cytosol] + stearoyl-CoA [peroxisome]
   Genes: ABCD1

1350. Transport of Stearidonylcoa into Peroxisomes.
   (6Z,9Z,12Z,15Z)-octadecatetraenoyl-CoA [cytosol] + ATP [cytosol] + H2O [cytosol] => ADP [cytosol] + H+ [cytosol] + Pi [cytosol] + (6Z,9Z,12Z,15Z)-octadecatetraenoyl-CoA [peroxisome]
   Genes: ABCD1

1351. Transport of L-Ascorbate by Svct1 Or Svct2 Transporter
   ascorbate [extracellular] + ATP [cytosol] + H2O [cytosol] + 2 Na+ [extracellular] => ADP [cytosol] + ascorbate [cytosol] + H+ [cytosol] + 2 Na+ [cytosol] + Pi [cytosol]
   Genes: SLC23A2 or SLC23A1
   Evidence: PMID 18094143, 11396616, 17222174

1352. Transport of Beta Alanine by Pat1 in Renal And Intestinal Cells
   beta-alanine [extracellular] + H+ [extracellular] => beta-alanine [cytosol] + H+ [cytosol]
   Genes: SLC36A1
   Evidence: PMID 17123464, 18400692, 15345686, 18195088

1353. Transport of Glycylsarcosine by the Apical Pept1 Amino Acid Transporters
   H+ [extracellular] + Glycylsarcosine [extracellular] => H+ [cytosol] + Glycylsarcosine [cytosol]
   Genes: SLC15A1
   Evidence: PMID 7858848, 14965252, 14977407, 10330047

1354. Transport of L-Histidine by Hpt3 Or Hpt4 Peptide Transporters
   H+ [lysosome] + histidine [lysosome] => H+ [cytosol] + histidine [cytosol]
   Genes: SLC15A3 or SLC15A4
   Evidence: PMID 16289537, 12905028, 17681807

1355. Transport of Taurine by Pat1
   H+ [extracellular] + taurine [extracellular] => H+ [cytosol] + taurine [cytosol]
   Genes: SLC36A1
   Evidence: PMID 19074966, 18195088, 18400692, 15345686, 17123464

1356. Biotin Transport via Sodium Symport
   ATP [cytosol] + biotin [extracellular] + H2O [cytosol] + 2 Na+ [extracellular] => ADP [cytosol] + biotin [cytosol] + H+ [cytosol] + 2 Na+ [cytosol] + Pi [cytosol]
   Genes: SLC5A6

1357. Transport of Q10
   ubiquinone [extracellular] <=> ubiquinone [cytosol]

1358. Acid Phosphatase (FMN), Extracellular
   H2O + FMN => Pi + riboflavin  (extracellular)
   Genes: ACP1

1359. Pantothenate Sodium Symporter Ii
   ATP [cytosol] + H2O [cytosol] + 2 Na+ [extracellular] + pantothenate [extracellular] => ADP [cytosol] + H+ [cytosol] + 2 Na+ [cytosol] + pantothenate [cytosol] + Pi [cytosol]
   Genes: SLC5A6

1360. Uptake of Rtotal2
   ATP [cytosol] + CoA [cytosol] + R Total 2 Position [extracellular] => AMP [cytosol] + PPi [cytosol] + R Total 2 Coenzyme A [cytosol]
   Genes: SLC27A4
   Evidence: PMID 10518211, 20086080, 12856180

1361. Uptake of Rtotal3
   ATP [cytosol] + CoA [cytosol] + R Total 3 Position [extracellular] => AMP [cytosol] + PPi [cytosol] + R Total 3 Coenzyme A [cytosol]
   Genes: SLC27A4
   Evidence: PMID 10518211, 20086080, 12856180

1362. Uptake of Rtotal
   ATP [cytosol] + CoA [cytosol] + R Total [extracellular] => AMP [cytosol] + PPi [cytosol] + R Total Coenzyme A [cytosol]
   Genes: SLC27A4
   Evidence: PMID 10518211, 20086080, 12856180

1363. Phosphatidylglycerol Transport by ABCa3
   ATP [cytosol] + H2O [cytosol] + PG-CL pool [cytosol] => ADP [cytosol] + H+ [cytosol] + Pi [cytosol] + PG-CL pool [extracellular]
   Genes: ABCA3

1364. Heme Transport by ABCg2
   ATP [cytosol] + H2O [cytosol] + heme [cytosol] => ADP [cytosol] + H+ [cytosol] + heme [extracellular] + Pi [cytosol]
   Genes: ABCG2

1365. CAMP Transport (ATP-Dependent)
   ATP [cytosol] + cAMP [cytosol] + H2O [cytosol] => ADP [cytosol] + cAMP [extracellular] + H+ [cytosol] + Pi [cytosol]
   Genes: ABCC5 or ABCC4
   Evidence: PMID 11447229, 12637526, 12835412, 14507663, 15631998

1366. CGMP Transport (ATP-Dependent)
   ATP [cytosol] + cGMP [cytosol] + H2O [cytosol] => ADP [cytosol] + cGMP [extracellular] + H+ [cytosol] + Pi [cytosol]
   Genes: ABCC5 or ABCC4
   Evidence: PMID 11447229, 12637526, 12835412, 14507663, 15631998

1367. Secretion of Riboflavin
   ATP [cytosol] + H2O [cytosol] + riboflavin [cytosol] => ADP [cytosol] + H+ [cytosol] + Pi [cytosol] + riboflavin [extracellular]
   Genes: SLC52A2
   Evidence: PMID 21854757, 20463145

1368. Transport of O-Propanoylcarnitine
   Na+ [cytosol] + O-propanoylcarnitine [cytosol] => Na+ [extracellular] + O-propanoylcarnitine [extracellular]
   Genes: SLC22A5

1369. Transport of 6Z,9Z-Octadecadienoylcarnitine
   (6Z,9Z)-octadecadienoylcarnitine [cytosol] + Na+ [cytosol] => Na+ [extracellular] + (6Z,9Z)-octadecadienoylcarnitine [extracellular]
   Genes: SLC22A5

1370. Transport of L-Oleoylcarnitine
   Na+ [cytosol] + octadecenoylcarnitine(5) [cytosol] => Na+ [extracellular] + octadecenoylcarnitine(5) [extracellular]
   Genes: SLC22A5

1371. Transport of O-Octadecanoyl-R-Carnitine
   Na+ [cytosol] + stearoylcarnitine [cytosol] => Na+ [extracellular] + stearoylcarnitine [extracellular]
   Genes: SLC22A5

1372. Transport of L-Palmitoylcarnitine
   L-palmitoylcarnitine [cytosol] + Na+ [cytosol] => Na+ [extracellular] + L-palmitoylcarnitine [extracellular]
   Genes: SLC22A5

1373. Transport of Palmitoleoyl-Carnitine
   Na+ [cytosol] + palmitoleoyl-carnitine [cytosol] => Na+ [extracellular] + palmitoleoyl-carnitine [extracellular]
   Genes: SLC22A5

1374. Transport of Hippurate (Benzoylglycine), Extracellular
   hippurate [cytosol] <=> hippurate [extracellular]

1375. Transport of 13(S)-HPODE, Diffusion
   13(S)-HPODE [cytosol] <=> 13(S)-HPODE [extracellular]

1376. Transport of Homogentisate
   homogentisate [cytosol] <=> homogentisate [extracellular]

1377. Transport of N-Acetyl-L-Aspartate
   3 Na+ [cytosol] + N-acetyl-L-aspartate [cytosol] <=> 3 Na+ [extracellular] + N-acetyl-L-aspartate [extracellular]
   Evidence: PMID 15836629

1378. Transport of Erythro-5-Hydroxy-L-Lysinium, Diffusion
   L-hydroxylysine [cytosol] <=> L-hydroxylysine [extracellular]

1379. Transport of Urocanate
   urocanate [cytosol] <=> urocanate [extracellular]

1380. P-Cresol Uptake into the Liver
   P-Cresol [extracellular] => P-Cresol [cytosol]
   Evidence: PMID 21343587

1381. Transport of Trehalose, Reversible
   trehalose [extracellular] <=> trehalose [cytosol]
   Evidence: PMID 12065209

1382. Transport of AlaArgCys, Extracellular
   H+ [extracellular] + Alanyl-Arginyl-Cysteine [extracellular] <=> H+ [cytosol] + Alanyl-Arginyl-Cysteine [cytosol]
   Genes: SLC15A1

1383. Transport of AlaArgGly, Extracellular
   H+ [extracellular] + Alanyl-Arginyl-Glycine [extracellular] <=> H+ [cytosol] + Alanyl-Arginyl-Glycine [cytosol]
   Genes: SLC15A1

1384. Transport of AlaAsnLeu, Extracellular
   H+ [extracellular] + Alanyl-Asparaginyl-Leucine [extracellular] <=> H+ [cytosol] + Alanyl-Asparaginyl-Leucine [cytosol]
   Genes: SLC15A1

1385. Transport of AlaGlyLys, Extracellular
   H+ [extracellular] + Alanyl-Glycyl-Lysine [extracellular] <=> H+ [cytosol] + Alanyl-Glycyl-Lysine [cytosol]
   Genes: SLC15A1

1386. Transport of AlaHisAla, Extracellular
   H+ [extracellular] + Alanyl-Histidyl-Alanine [extracellular] <=> H+ [cytosol] + Alanyl-Histidyl-Alanine [cytosol]
   Genes: SLC15A1

1387. Transport of AlaLysThr, Extracellular
   H+ [extracellular] + Alanyl-Lysine-Threonine [extracellular] <=> H+ [cytosol] + Alanyl-Lysine-Threonine [cytosol]
   Genes: SLC15A1

1388. Transport of ArgAlaAla, Extracellular
   H+ [extracellular] + Arginyl-Alanyl-Alanine [extracellular] <=> H+ [cytosol] + Arginyl-Alanyl-Alanine [cytosol]
   Genes: SLC15A1

1389. Transport of ArgAlaPhe, Extracellular
   H+ [extracellular] + Arginyl-Alanine-Phenylalanine [extracellular] <=> H+ [cytosol] + Arginyl-Alanine-Phenylalanine [cytosol]
   Genes: SLC15A1

1390. Transport of ArgAlaThr, Extracellular
   H+ [extracellular] + Arginyl-Alanyl-Threonine [extracellular] <=> H+ [cytosol] + Arginyl-Alanyl-Threonine [cytosol]
   Genes: SLC15A1

1391. Transport of ArgArg, Extracellular
   H+ [extracellular] + Arginyl-Arginine [extracellular] <=> H+ [cytosol] + Arginyl-Arginine [cytosol]
   Genes: SLC15A1

1392. Transport of ArgArgLys, Extracellular
   H+ [extracellular] + Arginyl-Arginyl-Lysine [extracellular] <=> H+ [cytosol] + Arginyl-Arginyl-Lysine [cytosol]
   Genes: SLC15A1

1393. Transport of ArgArgMet, Extracellular
   H+ [extracellular] + Arginyl-Arginyl-Metheonine [extracellular] <=> H+ [cytosol] + Arginyl-Arginyl-Metheonine [cytosol]
   Genes: SLC15A1

1394. Transport of ArgCysGly, Extracellular
   H+ [extracellular] + Arginyl-Cystinyl-Glycine [extracellular] <=> H+ [cytosol] + Arginyl-Cystinyl-Glycine [cytosol]
   Genes: SLC15A1

1395. Transport of ArgCysSer, Extracellular
   H+ [extracellular] + Arginyl-Cystinyl-Serine [extracellular] <=> H+ [cytosol] + Arginyl-Cystinyl-Serine [cytosol]
   Genes: SLC15A1

1396. Transport of ArgGluGlu, Extracellular
   H+ [extracellular] + Arginyl-Glutamyl-Glutamate [extracellular] <=> H+ [cytosol] + Arginyl-Glutamyl-Glutamate [cytosol]
   Genes: SLC15A1

1397. Transport of ArgGluPro, Extracellular
   H+ [extracellular] + Arginyl-Glutamyl-Proline [extracellular] <=> H+ [cytosol] + Arginyl-Glutamyl-Proline [cytosol]
   Genes: SLC15A1

1398. Transport of ArgGlyGly, Extracellular
   H+ [extracellular] + Arginyl-Glycyl-Glycine [extracellular] <=> H+ [cytosol] + Arginyl-Glycyl-Glycine [cytosol]
   Genes: SLC15A1

1399. Transport of ArgHisThr, Extracellular
   H+ [extracellular] + Arginyl-Histidyl-Threonine [extracellular] <=> H+ [cytosol] + Arginyl-Histidyl-Threonine [cytosol]
   Genes: SLC15A1

1400. Transport of ArgLeuPhe, Extracellular
   H+ [extracellular] + Arginyl-Leucyl-Phenylalanine [extracellular] <=> H+ [cytosol] + Arginyl-Leucyl-Phenylalanine [cytosol]
   Genes: SLC15A1

1401. Transport of ArgLysAsp, Extracellular
   H+ [extracellular] + Arginyl-Lysyl-Aspartate [extracellular] <=> H+ [cytosol] + Arginyl-Lysyl-Aspartate [cytosol]
   Genes: SLC15A1

1402. Transport of ArgPheArg, Extracellular
   H+ [extracellular] + Arginyl-Phenylalanine-Arginine [extracellular] <=> H+ [cytosol] + Arginyl-Phenylalanine-Arginine [cytosol]
   Genes: SLC15A1

1403. Transport of ArgProMet, Extracellular
   H+ [extracellular] + Arginyl-Prolyl-Methionine [extracellular] <=> H+ [cytosol] + Arginyl-Prolyl-Methionine [cytosol]
   Genes: SLC15A1

1404. Transport of ArgProThr, Extracellular
   H+ [extracellular] + Arginyl-Prolyl-Threonine [extracellular] <=> H+ [cytosol] + Arginyl-Prolyl-Threonine [cytosol]
   Genes: SLC15A1

1405. Transport of ArgSerSer, Extracellular
   H+ [extracellular] + Arginyl-Seryl-Serine [extracellular] <=> H+ [cytosol] + Arginyl-Seryl-Serine [cytosol]
   Genes: SLC15A1

1406. Transport of ArgtyrVal, Extracellular
   H+ [extracellular] + Argtyrval [extracellular] <=> H+ [cytosol] + Argtyrval [cytosol]
   Genes: SLC15A1

1407. Transport of ArgValCys, Extracellular
   H+ [extracellular] + Arginyl-Valyl-Cysteine [extracellular] <=> H+ [cytosol] + Arginyl-Valyl-Cysteine [cytosol]
   Genes: SLC15A1

1408. Transport of ArgValTrp, Extracellular
   H+ [extracellular] + Arginyl-Valyl-Tryptophan [extracellular] <=> H+ [cytosol] + Arginyl-Valyl-Tryptophan [cytosol]
   Genes: SLC15A1

1409. Transport of AsnAsnArg, Extracellular
   H+ [extracellular] + Asparaginyl-Asparaginyl-Arginine [extracellular] <=> H+ [cytosol] + Asparaginyl-Asparaginyl-Arginine [cytosol]
   Genes: SLC15A1

1410. Transport of AsnCysCys, Extracellular
   H+ [extracellular] + Asparaginyl-Cysteinyl-Cysteine [extracellular] <=> H+ [cytosol] + Asparaginyl-Cysteinyl-Cysteine [cytosol]
   Genes: SLC15A1

1411. Transport of AsnMetPro, Extracellular
   H+ [extracellular] + Asparaginyl-Methionyl-Proline [extracellular] <=> H+ [cytosol] + Asparaginyl-Methionyl-Proline [cytosol]
   Genes: SLC15A1

1412. Transport of AsnPheAsp, Extracellular
   H+ [extracellular] + Asparaginyl-Phenylalanyl-Aspartate [extracellular] <=> H+ [cytosol] + Asparaginyl-Phenylalanyl-Aspartate [cytosol]
   Genes: SLC15A1

1413. Transport of AsnPheCys, Extracellular
   H+ [extracellular] + Asparaginyl-Phenylalanyl-Cysteine [extracellular] <=> H+ [cytosol] + Asparaginyl-Phenylalanyl-Cysteine [cytosol]
   Genes: SLC15A1

1414. Transport of AsntyrGly, Extracellular
   H+ [extracellular] + Asparaginyl-Tyrosyl-Glycine [extracellular] <=> H+ [cytosol] + Asparaginyl-Tyrosyl-Glycine [cytosol]
   Genes: SLC15A1

1415. Transport of AsntyrPhe, Extracellular
   H+ [extracellular] + Asparaginyl-Tyrosyl-Phenylalanine [extracellular] <=> H+ [cytosol] + Asparaginyl-Tyrosyl-Phenylalanine [cytosol]
   Genes: SLC15A1

1416. Transport of AsntyrThr, Extracellular
   H+ [extracellular] + Asparaginyl-Tyrosyl-Threonine [extracellular] <=> H+ [cytosol] + Asparaginyl-Tyrosyl-Threonine [cytosol]
   Genes: SLC15A1

1417. Transport of AspAlaArg, Extracellular
   H+ [extracellular] + Asparaginyl-Alanyl-Arginine [extracellular] <=> H+ [cytosol] + Asparaginyl-Alanyl-Arginine [cytosol]
   Genes: SLC15A1

1418. Transport of AspAsnGlu, Extracellular
   H+ [extracellular] + Aspartyl-Asparaginyl-Glutamate [extracellular] <=> H+ [cytosol] + Aspartyl-Asparaginyl-Glutamate [cytosol]
   Genes: SLC15A1

1419. Transport of AspGlu, Extracellular
   H+ [extracellular] + Aspartyl-Glutamate [extracellular] <=> H+ [cytosol] + Aspartyl-Glutamate [cytosol]
   Genes: SLC15A1

1420. Transport of AspGluPro, Extracellular
   H+ [extracellular] + Aspartyl-Glutamyl-Proline [extracellular] <=> H+ [cytosol] + Aspartyl-Glutamyl-Proline [cytosol]
   Genes: SLC15A1

1421. Transport of AspGluTrp, Extracellular
   H+ [extracellular] + Aspartyl-Glutamyl-Tryptophan [extracellular] <=> H+ [cytosol] + Aspartyl-Glutamyl-Tryptophan [cytosol]
   Genes: SLC15A1

1422. Transport of AspHisCys, Extracellular
   H+ [extracellular] + Aspartyl-Histidyl-Cysteine [extracellular] <=> H+ [cytosol] + Aspartyl-Histidyl-Cysteine [cytosol]
   Genes: SLC15A1

1423. Transport of AspHisPro, Extracellular
   H+ [extracellular] + Aspartyl-Histidyl-Proline [extracellular] <=> H+ [cytosol] + Aspartyl-Histidyl-Proline [cytosol]
   Genes: SLC15A1

1424. Transport of AspLysGlu, Extracellular
   H+ [extracellular] + Aspartyl-Lysyl-Glutamate [extracellular] <=> H+ [cytosol] + Aspartyl-Lysyl-Glutamate [cytosol]
   Genes: SLC15A1

1425. Transport of AspLysHis, Extracellular
   H+ [extracellular] + Aspartyl-Lysyl-Histidine [extracellular] <=> H+ [cytosol] + Aspartyl-Lysyl-Histidine [cytosol]
   Genes: SLC15A1

1426. Transport of AspMetAsp, Extracellular
   H+ [extracellular] + Aspartyl-Methionyl-Aspartate [extracellular] <=> H+ [cytosol] + Aspartyl-Methionyl-Aspartate [cytosol]
   Genes: SLC15A1

Subsystem: Transport reactions